Chlorocyclohexane and chlorobenzene degradation in Streptococcus pneumoniae AP200
Subsystem of 574093.3 (emmamglass/PATHGENN), a genome-scale metabolic model of Streptococcus pneumoniae AP200. It holds 11 reactions and 4 genes.
The model file names no subsystems; reactions are grouped by the subsystem or pathway that their identifiers have in BiGG, VMH, KEGG or MetaCyc, so a group may be only a fragment of its pathway.
Gene identifiers with a prefix, such as dia:Dtpsy_1592, appear to be sequence matches in KEGG and can belong to other species.

reaction | equation | compartment | EC | gene rule | PMID
1,3,4,6-Tetrachloro-1,4-cyclohexadiene chlorohydrolase | 1,3,4,6-Tetrachloro-1,4-cyclohexadiene + H2O <=> H+ + Cl- + 2,4,5-Trichloro-2,5-cyclohexadiene-1-ol | cytosol | 3.8.1.5 | dia:Dtpsy_1592 | -
LINB2-RXN | 2,4,5-Trichloro-2,5-cyclohexadiene-1-ol + H2O <=> 2,5-Dichloro-2,5-cyclohexadiene-1,4-diol + H+ + Cl- | cytosol | 3.8.1.5 | dia:Dtpsy_1592 | -
beta-hexachlorocyclohexane halidohydrolase | beta-BHC + H2O <=> beta-2,3,4,5,6-Pentachlorocyclohexanol + H+ + Cl- | cytosol | 3.8.1.5 | dia:Dtpsy_1592 | -
beta-2,3,4,5,6-Pentachlorocyclohexanol halidohydrolase | H2O + beta-2,3,4,5,6-Pentachlorocyclohexanol <=> beta-2,3,5,6-Tetrachloro-1,4-cyclohexanediol + H+ + Cl- | cytosol | 3.8.1.5 | dia:Dtpsy_1592 | -
Chloroacetic acid halidohydrolase | Chloroacetic acid + H2O <=> H+ + Cl- + Glycolate | cytosol | 3.8.1.2, 3.8.1.3 | bcir:C2I06_20200 | -
rxn03706 | 4-Chlorocatechol + O2 => 5-Chloro-2-hydroxymuconic semialdehyde + H+ | cytosol | 1.13.11.2 | spn:SP_0073 | -
4-carboxymethylenebut-2-en-4-olide lactonohydrolase | trans-4-Carboxymethylenebut-2-en-4-olide + H2O <=> Maleylacetate + H+ | cytosol | 3.1.1.45 | llu:AKJ09_01258 | -
4-Carboxymethylenebut-2-en-4-olide lactonohydrolase | 4-Carboxymethylenebut-2-en-4-olide + H2O <=> H+ + Maleylacetate | cytosol | 3.1.1.45 | llu:AKJ09_01258 | -
4-carboxymethylenebut-2-en-4-olide lactonohydrolase | 2,5-Dichloro-carboxymethylenebut-2-en-4-olide + H2O => 2,5-Dichloro-4-oxohex-2-enedioate + H+ | cytosol | 3.1.1.45 | llu:AKJ09_01258 | -
2,3,5-trichlorodienelactone lactonohydrolase | 2,3,5-Trichlorodienelactone + H2O => 2,3,5-Trichloromaleylacetate + H+ | cytosol | 3.1.1.45 | llu:AKJ09_01258 | -
Protoanemonin lactonohydrolase | Protoanemonin + H2O <=> cis-Acetylacrylate + H+ | cytosol | 3.1.1.45 | llu:AKJ09_01258 | -